Terpenoid backbone biosynthesis in Bacillus cereus HuB4 4
Subsystem of AGORA2 Bacillus cereus HuB4 4, a genome-scale metabolic model of Bacillus cereus HuB4 4, version 2.01. It holds 18 reactions and 21 genes.

1. 1-deoxy-D-xylulose 5-phosphate synthase (DXPS), EC 4.1.3.37
   Glyceraldehyde 3-phosphate + proton + Pyruvate -> Carbon dioxide + 1-deoxy-D-xylulose 5-phosphate  (cytosol)
   Genes: 1053211.3.4674.peg

2. 1-deoxy-D-xylulose reductoisomerase, reversible (DXPRIr), EC 1.1.1.267
   1-deoxy-D-xylulose 5-phosphate + proton + Nicotinamide adenine dinucleotide phosphate - reduced <-> 2-C-methyl-D-erythritol 4-phosphate + Nicotinamide adenine dinucleotide phosphate  (cytosol)
   Genes: (IGM_RS18385 or IGM_RS20865) or (WP_000241772.1 or WP_000790358.1)

3. 2-C-methyl-D-erythritol 4-phosphate cytidylyltransferase (MEPCT), EC 2.7.7.60
   2-C-methyl-D-erythritol 4-phosphate + CTP + proton -> 4-(cytidine 5-diphospho)-2-C-methyl-D-erythritol + Diphosphate  (cytosol)
   Genes: IGM_RS00050 or WP_000288312.1

4. 4-(cytidine 5-diphospho)-2-C-methyl-D-erythritol kinase (CDPMEK), EC 2.7.1.148
   4-(cytidine 5-diphospho)-2-C-methyl-D-erythritol + ATP -> 2-phospho-4-(cytidine 5-diphospho)-2-C-methyl-D-erythritol + ADP + proton  (cytosol)
   Genes: IGM_RS30830

5. 2-C-methyl-D-erythritol 2,4-cyclodiphosphate synthase (MECDPS), EC 4.6.1.12
   2-phospho-4-(cytidine 5-diphospho)-2-C-methyl-D-erythritol -> 2-C-methyl-D-erythritol 2,4-cyclodiphosphate + CMP  (cytosol)
   Genes: WP_000488386.1 or IGM_RS00055

6. 2C-methyl-D-erythritol 2,4 cyclodiphosphate dehydratase (MECDPDH2), EC 1.17.7.1
   2-C-methyl-D-erythritol 2,4-cyclodiphosphate + Nicotinamide adenine dinucleotide - reduced -> 1-hydroxy-2-methyl-2-(E)-butenyl 4-diphosphate + Water + Nicotinamide adenine dinucleotide  (cytosol)
   Genes: IGM_RS23440

7. 1-hydroxy-2-methyl-2-(E)-butenyl 4-diphosphate reductase (dmpp) (DMPPS), EC 1.17.1.2
   1-hydroxy-2-methyl-2-(E)-butenyl 4-diphosphate + proton + Nicotinamide adenine dinucleotide - reduced -> Dimethylallyl diphosphate + Water + Nicotinamide adenine dinucleotide  (cytosol)
   Genes: IGM_RS23485 or WP_000706658.1

8. 4-hydroxy-3-methylbut-2-enyl diphosphate reductase (NADP), reversible (DMPPS2r), EC 1.17.1.2
   1-hydroxy-2-methyl-2-(E)-butenyl 4-diphosphate + proton + Nicotinamide adenine dinucleotide phosphate - reduced <-> Dimethylallyl diphosphate + Water + Nicotinamide adenine dinucleotide phosphate  (cytosol)
   Genes: WP_000706658.1 or IGM_RS23485

9. dimethylallyl-diphosphate:leachianone-G 2-dimethylallyltransferase (LCNGDMAT)
   Dimethylallyl diphosphate + Leachianone G <-> Diphosphate + Sophoraflavanone G  (cytosol)
   Genes: IGM_RS20170

10. dimethylallyl-diphosphate:naringenin 8-dimethylallyltransferase (NGNDMAT)
   Dimethylallyl diphosphate + Naringenin <-> Flavaprenin + Diphosphate  (cytosol)
   Genes: WP_000536383.1 or IGM_RS26430 or IGM_RS17545

11. 1-hydroxy-2-methyl-2-(E)-butenyl 4-diphosphate reductase (ipdp) (IPDPS), EC 1.17.1.2
   1-hydroxy-2-methyl-2-(E)-butenyl 4-diphosphate + proton + Nicotinamide adenine dinucleotide - reduced -> Water + Isopentenyl diphosphate + Nicotinamide adenine dinucleotide  (cytosol)
   Genes: IGM_RS23485 or WP_000706658.1

12. geranylgeranyltranstransferase (GGTT), EC 2.5.1.81
   2-trans,6-trans,10-trans-geranylgeranyl diphosphate(3-) + Isopentenyl diphosphate -> all-trans-Pentaprenyl diphosphate + Diphosphate  (cytosol)
   Genes: (IGM_RS08010 or WP_000776078.1) or IGM_RS08000

13. trans-pentaprenyltranstransferase (PPTT), EC 2.5.1.90
   Isopentenyl diphosphate + all-trans-Pentaprenyl diphosphate -> all-trans-Hexaprenyl diphosphate + Diphosphate  (cytosol)
   Genes: (WP_000776078.1 or IGM_RS08010) or IGM_RS08000

14. trans-hexaprenyltranstransferase (HEXTT), EC 2.5.1.30
   all-trans-Hexaprenyl diphosphate + Isopentenyl diphosphate -> all-trans-Heptaprenyl diphosphate + Diphosphate  (cytosol)
   Genes: (WP_000776078.1 or IGM_RS08010) and IGM_RS08000

15. all-trans-Heptaprenyltransferase (HETT), EC 2.5.1.90
   all-trans-Heptaprenyl diphosphate + Isopentenyl diphosphate -> all-trans-Octaprenyl diphosphate + Diphosphate  (cytosol)

16. prenyl transferase (PREN), EC 2.5.1.30
   Farnesyl diphosphate + 4 Isopentenyl diphosphate -> all-trans-Heptaprenyl diphosphate + 4 Diphosphate  (cytosol)

17. isopentenyl-diphosphateNAD(P)+ oxidoreductase (IPDPS2), EC 1.17.1.2
   1-hydroxy-2-methyl-2-(E)-butenyl 4-diphosphate + proton + Nicotinamide adenine dinucleotide phosphate - reduced -> Water + Isopentenyl diphosphate + Nicotinamide adenine dinucleotide phosphate  (cytosol)
   Genes: WP_000706658.1 or IGM_RS23485

18. S-prenyl-L-cysteine:oxygen oxidoreductase (PCYSOR)
   Water + O2 + Prenyl-L-cysteine -> L-cysteine + Hydrogen peroxide + Prenal  (cytosol)
   Genes: WP_001291896.1

Genes: IGM_RS30830, IGM_RS23485, WP_000706658.1, IGM_RS18385, IGM_RS20865, WP_000241772.1, WP_000790358.1, 1053211.3.4674.peg, IGM_RS08010, WP_000776078.1, IGM_RS08000, IGM_RS20170, IGM_RS23440, WP_000488386.1, IGM_RS00055, IGM_RS00050, WP_000288312.1, WP_000536383.1, IGM_RS26430, IGM_RS17545, WP_001291896.1